SRR9206118.asm1 (Gibbons-Lab/2021_microbiome_course_data): Transport, ABC system
Organism: an organism or community that the file does not name
7 reactions and 6 genes.
The model file names no subsystems; reactions are grouped by the subsystem or pathway that their identifiers have in BiGG, VMH, KEGG or MetaCyc, so a group may be only a fragment of its pathway.

1. GABA transport via ABC system  periplasm (4ABUTabcpp)
   4-Aminobutanoate [periplasm] + ATP [cytosol] + H2O [cytosol] -> 4-Aminobutanoate [cytosol] + ADP [cytosol] + H+ [cytosol] + Phosphate [cytosol]
   Genes: k141_172_27

2. L Alaninylglutamate  LalaLglu  transport via ABC system  periplasm (ALAGLUabcpp)
   L-alanine-L-glutamate [periplasm] + ATP [cytosol] + H2O [cytosol] -> L-alanine-L-glutamate [cytosol] + ADP [cytosol] + H+ [cytosol] + Phosphate [cytosol]
   Genes: k141_64_145

3. Carnosine transport via ABC system  periplasm (CARNabcpp)
   ATP [cytosol] + L-Carnosine [periplasm] + H2O [cytosol] -> ADP [cytosol] + L-Carnosine [cytosol] + H+ [cytosol] + Phosphate [cytosol]
   Genes: k141_64_145

4. Phenylacetaldehyde transport via ABC system  periplasm (PACALtabcpp)
   ATP [cytosol] + H2O [cytosol] + Phenylacetaldehyde [periplasm] -> ADP [cytosol] + H+ [cytosol] + Phenylacetaldehyde [cytosol] + Phosphate [cytosol]
   Genes: k141_78_2

5. Phenyl ethylamine transport via ABC system  periplasm (PEAtabcpp)
   ATP [cytosol] + H2O [cytosol] + Phenethylamine [periplasm] -> ADP [cytosol] + H+ [cytosol] + Phenethylamine [cytosol] + Phosphate [cytosol]
   Genes: k141_78_2

6. Siroheme transport via ABC system  periplasm to cytosol (SHEME2abcpp)
   ATP [cytosol] + H2O [cytosol] + Siroheme [periplasm] -> ADP [cytosol] + H+ [cytosol] + Phosphate [cytosol] + Siroheme [cytosol]
   Genes: k141_167_93 and k141_95_8

7. Urea transport via ABC system (periplasm) (UREAabcpp)
   ATP [cytosol] + H2O [cytosol] + Urea [periplasm] -> ADP [cytosol] + H+ [cytosol] + Phosphate [cytosol] + Urea [cytosol]
   Genes: k141_150_34

Genes: k141_172_27, k141_64_145, k141_78_2, k141_167_93, k141_95_8, k141_150_34